Lactobacillus plantarum strain SNU.Lp177 (Tjmoutinho/Lactobacillus): Peptidoglycan biosynthesis
Organism: Lactiplantibacillus plantarum
7 reactions and 5 genes.
The model file names no subsystems; reactions are grouped by the subsystem or pathway that their identifiers have in BiGG, VMH, KEGG or MetaCyc, so a group may be only a fragment of its pathway.

1. UDP-N-acetylmuramoyl-L-alanyl-D-glutamate:L-lysine gamma-ligase (ADP-forming), EC 6.3.2.7
   ATP + L-Lysine + UDP-N-acetylmuramoyl-L-alanyl-D-glutamate ⇌ ADP + Phosphate + H+ + UDP-N-acetylmuramoyl-L-alanyl-D-glutamyl-L-lysine  (cytosol)
   Genes: 1590_._151_._peg_._2042

2. Undecaprenyl-diphosphate phosphohydrolase, EC 3.6.1.27
   H2O + Bactoprenyl diphosphate → Phosphate + 2 H+ + Undecaprenylphosphate  (cytosol)
   Genes: 1590_._151_._peg_._485

3. UDPMurAc(oyl-L-Ala-D-gamma-Glu-L-Lys-D-Ala-D-Ala):undecaprenyl-phosphate phospho-N-acetylmuramoyl-pentapeptide-transferase, EC 2.7.8.13
   Undecaprenylphosphate + UDPMurAc(oyl-L-Ala-D-gamma-Glu-L-Lys-D-Ala-D-Ala) ⇌ UMP + MurAc(oyl-L-Ala-D-gamma-Glu-L-Lys-D-Ala-D-Ala)-diphospho- undecaprenol  (cytosol)
   Genes: 1590_._151_._peg_._512

4. UDP-N-acetylmuramoyl-L-alanyl-gamma-D-glutamyl-meso-2,6-diaminopimeloyl-D-alanyl-D-alanine:undecaprenyl-phosphate phospho-N-acetylmuramoyl-pentapeptide-transferase, EC 2.7.8.13
   Undecaprenylphosphate + UDP-N-acetylmuramoyl-L-alanyl-D-glutamyl-6-carboxy-L-lysyl-D-alanyl- D-alanine ⇌ UMP + Undecaprenyl-diphospho-N-acetylmuramoyl-L-alanyl-D-glutamyl-meso-2-6-diaminopimeloyl-D-alanyl-D-alanine  (cytosol)
   Genes: 1590_._151_._peg_._512

5. UDP-N-acetyl-D-glucosamine:undecaprenyl-diphospho-N-acetylmuramoyl-L-alanyl-gamma-D-glutamyl-meso-2,6-diaminopimeloyl-D-alanyl-D-alanine 4-beta-N-acetylglucosaminlytransferase, EC 2.4.1.227
   UDP-N-acetylglucosamine + Undecaprenyl-diphospho-N-acetylmuramoyl-L-alanyl-D-glutamyl-meso-2-6-diaminopimeloyl-D-alanyl-D-alanine ⇌ UDP + Undecaprenyl-diphospho-N-acetylmuramoyl--N-acetylglucosamine-L-ala-D-glu-meso-2-6-diaminopimeloyl-D-ala-D-ala  (cytosol)
   Genes: 1590_._151_._peg_._515

6. UDP-N-acetyl-D-glucosamine:N-acetyl-alpha-D-muramyl(oyl-L-Ala-gamma-D-Glu-L-Lys-D-Ala-D-Ala)-diphosphoundecaprenol 4-beta-N-acetylglucosaminlytransferase, EC 2.4.1.227
   UDP-N-acetylglucosamine + MurAc(oyl-L-Ala-D-gamma-Glu-L-Lys-D-Ala-D-Ala)-diphospho- undecaprenol ⇌ UDP + Undecaprenyl-diphospho-N-acetylmuramoyl-(N-acetylglucosamine)-L-alanyl-gamma-D-glutamyl-L-lysyl-D-alanyl-D-alanine  (cytosol)
   Genes: 1590_._151_._peg_._515

7. Undecaprenyl-diphospho-N-acetylmuramoyl-(N-acetylglucosamine)-L-alanyl-gamma-D-glutamyl-L-lysyl-D-alanyl-D-alanine:ammonia ligase (ADP-forming), EC 6.3.5.-
   ATP + NH3 + Undecaprenyl-diphospho-N-acetylmuramoyl-(N-acetylglucosamine)-L-alanyl-gamma-D-glutamyl-L-lysyl-D-alanyl-D-alanine → ADP + Phosphate + H+ + Undecaprenyl-diphospho-N-acetylmuramoyl-(N-acetylglucosamine)-L-alanyl-D-isoglutaminyl-L-lysyl-D-alanyl-D-alanine  (cytosol)
   Genes: 1590_._151_._peg_._2032